One subsystem of AGORA2 Enterococcus faecium VAN 345, a genome-scale metabolic model of Enterococcus faecium VAN 345, version 2.01: 6 reactions and 8 genes.

reaction | equation | compartment | EC | gene rule | PMID
Alanine Racemase | L-alanine ⇌ D-alanine | cytosol | 5.1.1.1 | 1157471.3.202.peg | -
D-alanine--D-alanine ligase (EC 6.3.2.4) | 2 D-alanine + ATP → ADP + D-Alanyl-D-alanine + H+ + phosphate | cytosol | 6.3.2.4 | - | -
Argininosuccinate Lyase | N(omega)-(L-Arginino)succinate ⇌ L-arginine + Fumarate | cytosol | 4.3.2.1 | 1157471.3.2332_25.peg | -
Asparagine Synthase (Glutamine-Hydrolysing) | L-aspartate + ATP + L-glutamine + H2O → AMP + L-asparagine + L-glutamate + H+ + Diphosphate | cytosol | 6.3.5.4 | 1157471.3.1820_11.peg | -
L-Asparagine Amidohydrolase / Cyanoamino Acid Metabolism / Nitrogen Metabolism Ec:3.5.1.1 Ec:3.5.1.38 | L-asparagine + H2O → L-aspartate + Ammonium | cytosol | 3.5.1.38 | 1157471.3.733_15.peg | -
Aspartate Transaminase | 2-Oxoglutarate + L-aspartate ⇌ L-glutamate + Oxaloacetate | cytosol | 2.6.1.1 | 1157471.3.1356.peg or 1157471.3.1556.peg or 1157471.3.1705.peg or 1157471.3.556.peg | -

Subsystem: Alanine and aspartate metabolism